Elusimicrobium_minutum_Pei191_SEED_model (yw595/SEED): dTDP-rhamnose synthesis
Organism: Elusimicrobium minutum Pei191
3 reactions and 3 genes.

1. dTTP:alpha-D-glucose-1-phosphate thymidylyltransferase (rxn01675), EC 2.7.7.33
   Glucose-1-phosphate + TTP <=> PPi + dTDPglucose  (cytosol)
   Genes: peg.910

2. dTDPglucose 4,6-hydro-lyase (rxn01997), EC 4.2.1.46
   dTDPglucose => H2O + dTDP-4-oxo-6-deoxy-D-glucose  (cytosol)
   Genes: peg.906

3. dTDP-4-dehydro-6-deoxy-D-glucose 3,5-epimerase (rxn02000), EC 5.1.3.13
   dTDP-4-oxo-6-deoxy-D-glucose <=> dTDP-4-oxo-L-rhamnose  (cytosol)
   Genes: peg.909

Genes: peg.910, peg.909, peg.906